Path2Models BMID000000140577: Reactions with no subsystem (part 3 of 5)
Organism: Muricauda ruestringensis (strain DSM 13258 / LMG 19739 / B1)
763 reactions and 497 genes.

reaction | equation | compartment | EC | gene rule | PMID
MNXR61984_i | H2O + acetyl-CoA(4-) + acetoacetyl-CoA ⇌ H(+) + CoA + (3S)-3-hydroxy-3-methylglutaryl-CoA(5-) | intracellular | 2.3.3.10 | - | -
MNXR62429_i | H(+) + NADH(2-) + acetoacetyl-CoA ⇌ (S)-3-hydroxybutanoyl-CoA(4-) + NAD(+) | intracellular | 1.1.1.35 | MetaCyc_GI6V_99_MONOMER | -
MNXR61626_i | H(+) + NADPH + acetoacetyl-CoA ⇌ (S)-3-hydroxybutanoyl-CoA(4-) + NADP(+) | intracellular | 1.1.1.157 | MetaCyc_GI6V_3493_MONOMER | -
Ferredoxin:NADP+ oxidoreductase | H(+) + 2 reduced ferredoxin + NADP(+) ⇌ 2 oxidized ferredoxin + NADPH | intracellular | 1.18.1.2 | MetaCyc_GI6V_988_MONOMER or MetaCyc_GI6V_1989_MONOMER | -
MNXR63418_i | reduced ferredoxin + dioxygen + a stearoyl-[acp] ⇌ oxidized ferredoxin + 2 H2O + an oleoyl-[acp] | intracellular | 1.14.19.2 | MetaCyc_GI6V_1184_MONOMER | -
plastocyanin:ferredoxin oxidoreductase (light-dependent) | reduced ferredoxin + an oxidized plastocyanin ⇌ oxidized ferredoxin + hnu + a reduced plastocyanin | intracellular | 1.97.1.12 | - | -
L-glutamate:ferredoxin oxidoreductase (deaminating) | 3 H(+) + NH4(+) + 2 reduced ferredoxin + 2-oxoglutarate ⇌ 2 oxidized ferredoxin + H2O + L-glutamate | intracellular | 1.4.7.1 | MetaCyc_GI6V_767_MONOMER | -
MNXR37935_i | a 5,10-methylene-tetrahydrofolate + ATP + L-glutamate ⇌ a 5,10-methylene-tetrahydrofolate + ADP + phosphate | intracellular | 6.3.2.17 | MetaCyc_GI6V_761_MONOMER | -
MNXR37110_i | ATP + an N10-formyl-tetrahydrofolate + L-glutamate ⇌ ADP + an N10-formyl-tetrahydrofolate + phosphate | intracellular | 6.3.2.17 | MetaCyc_GI6V_761_MONOMER | -
MNXR22734_i | ADP + an N10-formyl-tetrahydrofolate + phosphate ⇌ a tetrahydrofolate-glutamate + ATP + formate | intracellular | 6.3.4.3 | MetaCyc_GI6V_1107_MONOMER | -
MNXR37029_i | H2O + N-formylkynurenine ⇌ 3 H(+) + L-kynurenine zwitterion + formate | intracellular | 3.5.1.9 | MetaCyc_GI6V_2074_MONOMER | -
glycinamide ribonucleotide transformylase | H(+) + N(2)-formyl-N(1)-(5-phospho-D-ribosyl)glycinamide(2-) + ADP + phosphate ⇌ ATP + formate + N(1)-(5-phospho-D-ribosyl)glycinamide(1-) | intracellular | 2.1.2.- | MetaCyc_GI6V_714_MONOMER | -
Formyl-L-methionyl peptide amidohydrolase | H2O + formyl-L-methionyl peptide ⇌ H(+) + formate + methionyl peptide | intracellular | 3.5.1.88 | MetaCyc_GI6V_335_MONOMER | -
MNXR63351_i | 2 H(+) + H2O + dioxygen + 4-Imidazolone-5-propanoate ⇌ NH4(+) + formate + 4-oxoglutaramate | intracellular | - | - | -
MNXR22864_i | H2O + formyl-isoglutamine ⇌ formate + L-isoglutamine | intracellular | - | - | -
GTP 7,8-8,9-dihydrolase | H2O + GTP ⇌ H(+) + formate + 7,8-dihydroneopterin 3'-triphosphate(4-) | intracellular | 3.5.4.16 | MetaCyc_GI6V_497_MONOMER or MetaCyc_GI6V_2689_MONOMER or MetaCyc_GI6V_3107_MONOMER | -
MNXR37222_i | 4 H(+) + H2O + 4 porphobilinogen(1-) ⇌ 4 H(+) + 4 NH4(+) + hydroxymethylbilane | intracellular | 2.5.1.61 | MetaCyc_GI6V_1507_MONOMER | -
MNXR32575_i | H2O + uroporphyrinogen III(8-) ⇌ hydroxymethylbilane | intracellular | 4.2.1.75 | MetaCyc_GI6V_1011_MONOMER or MetaCyc_GI6V_1506_MONOMER | -
glycine:NAD+ oxidoreductase (deaminating) | H2O + glycine + NAD(+) ⇌ H(+) + NADH(2-) + NH4(+) + glyoxylate | intracellular | 1.4.1.1, 1.4.1.10 | MetaCyc_GI6V_721_MONOMER or MetaCyc_GI6V_723_MONOMER | -
MNXR62931_i | H(+) + 2-iminoacetate + H2O ⇌ NH4(+) + glyoxylate | intracellular | 1.4.3.19 | - | -
MNXR24226_i | H(+) + NH4(+) ⇌ NH4(+) | intracellular | - | - | -
MNXR5580_i | NH4(+) + 2-oxobutanoate ⇌ L-homoserine zwitterion | intracellular | 4.4.1.1 | MetaCyc_GI6V_1142_MONOMER or MetaCyc_GI6V_3006_MONOMER or MetaCyc_GI6V_3319_MONOMER | -
RXN-14049 | L-homoserine zwitterion ⇌ H(+) + 2-aminobut-2-enoate: C4H6NO2 + H2O | intracellular | - | MetaCyc_GI6V_1142_MONOMER or MetaCyc_GI6V_3006_MONOMER or MetaCyc_GI6V_3319_MONOMER | -
RXN-14048 | L-cystathionine dizwitterion ⇌ H(+) + 2-aminobut-2-enoate: C4H6NO2 + L-cysteine zwitterion | intracellular | - | MetaCyc_GI6V_1142_MONOMER or MetaCyc_GI6V_3006_MONOMER or MetaCyc_GI6V_3319_MONOMER | -
MNXR62633_i | H(+) + L-cysteine zwitterion + a sulfur acceptor ⇌ L-alanine zwitterion + S-sulfanyl-[acceptor] | intracellular | 2.8.1.7 | MetaCyc_GI6V_297_MONOMER or MetaCyc_GI6V_3432_MONOMER | -
MNXR49832_i | L-cysteine zwitterion + a [ThiI sulfur-carrier protein]-L-cysteine ⇌ a [ThiI sulfur-carrier protein]-S-sulfanylcysteine + L-alanine zwitterion | intracellular | 2.8.1.7 | MetaCyc_GI6V_297_MONOMER or MetaCyc_GI6V_3432_MONOMER | -
MNXR24016_i | a ThiI sulfur-carrier protein + AMP + a thiocarboxy-adenylated-[ThiS-Protein] ⇌ a [ThiI sulfur-carrier protein]-S-sulfanylcysteine + a carboxy-adenylated-[ThiS sulfur-carrier protein] | intracellular | - | - | -
MNXR37072_i | H2O + cystine zwitterion ⇌ NH4(+) + pyruvate + 3-disulfanyl-L-alanine zwitterion | intracellular | 4.4.1.- | MetaCyc_GI6V_1142_MONOMER or MetaCyc_GI6V_3006_MONOMER or MetaCyc_GI6V_3319_MONOMER | -
RXN-14033 | alpha-aminobutyric acid + H2O ⇌ 2-oxobutanoate + NH4(+) + 2 H(+) | intracellular | - | MetaCyc_GI6V_1142_MONOMER or MetaCyc_GI6V_1981_MONOMER or MetaCyc_GI6V_3006_MONOMER or MetaCyc_GI6V_3319_MONOMER | -
2-Acetolactate pyruvate-lyase (carboxylating) | pyruvate + 2-Hydroxyethyl-ThPP ⇌ H(+) + 2-acetyllactate + Thiamine diphosphate | intracellular | 2.2.1.6 | Murru_3250 or Murru_3251 | -
MNXR62612_i | Thiamine diphosphate + a [pyruvate dehydrogenase E2 protein] N6-S-acetyldihydrolipoyl-L-lysine ⇌ a [pyruvate dehydrogenase E2 protein] N6-lipoyl-L-lysine + 2-Hydroxyethyl-ThPP | intracellular | - | MetaCyc_GI6V_739_MONOMER or MetaCyc_GI6V_1969_MONOMER or MetaCyc_GI6V_3195_MONOMER | -
MNXR24112_i | H(+) + pyruvate + a [pyruvate dehydrogenase E2 protein] N6-lipoyl-L-lysine ⇌ CO(2) + a [pyruvate dehydrogenase E2 protein] N6-S-acetyldihydrolipoyl-L-lysine | intracellular | 1.2.4.1 | MetaCyc_GI6V_739_MONOMER or MetaCyc_GI6V_1969_MONOMER or MetaCyc_GI6V_3195_MONOMER | -
MNXR62608_i | CO(2) + phosphoenolpyruvate + IDP ⇌ ITP(3-) + oxaloacetate | intracellular | 4.1.1.32 | MetaCyc_GI6V_546_MONOMER or MetaCyc_GI6V_1012_MONOMER | -
MNXR52452_i | a menaquinol + oxaloacetate ⇌ a menaquinone + (S)-malate | intracellular | 1.1.5.4 | - | -
MNXR62553_i | H2O + dinitrogen oxide + a menaquinone ⇌ 2 nitric oxide + a menaquinol | intracellular | 1.7.5.2 | MetaCyc_GI6V_2946_MONOMER | -
MNXR52112_i | succinate(2-) + a menaquinone ⇌ a menaquinol + fumarate(2-) | intracellular | 1.3.5.4 | MetaCyc_GI6V_565_MONOMER or MetaCyc_GI6V_1926_MONOMER or MetaCyc_GI6V_2835_MONOMER | -
MNXR63934_i | protoporphyrinogen(2-) + 3 a menaquinone ⇌ 3 a menaquinol + Protoporphyrin | intracellular | 1.3.5.3 | MetaCyc_GI6V_461_MONOMER | -
MNXR22505_i | L-canavanine + fumarate(2-) ⇌ canavaninosuccinate | intracellular | 4.3.2.1 | MetaCyc_GI6V_948_MONOMER | -
MNXR20784_i | H(+) + canavaninosuccinate + diphosphate(3-) + AMP ⇌ O-ureidohomoserine + ATP + L-aspartate(1-) | intracellular | 6.3.4.5 | MetaCyc_GI6V_940_MONOMER | -
N4-(beta-N-Acetyl-D-glucosaminyl)-L-asparagine amidohydrolase | H2O + N(4)-(beta-N-acetyl-D-glucosaminyl)-L-asparagine zwitterion ⇌ H(+) + N-acetyl-beta-D-glucosaminylamine + L-aspartate(1-) | intracellular | 3.5.1.26 | MetaCyc_GI6V_1861_MONOMER | -
MNXR64189_i | succinate(2-) + L-glutamine residue ⇌ an ubiquinol + fumarate(2-) | intracellular | 1.3.5.1 | MetaCyc_GI6V_1460_MONOMER | -
MNXR63900_i | L-glutamine residue + sn-glycerol 3-phosphate(2-) ⇌ an ubiquinol + glycerone phosphate | intracellular | 1.1.5.3 | - | -
MNXR61961_i | beta-D-glucose + L-glutamine residue ⇌ an ubiquinol + D-glucono-1,5-lactone | intracellular | 1.1.5.2 | MetaCyc_GI6V_1097_MONOMER | -
MNXR63906_i | 4 H(+) + 2 H2O + 2 L-glutamine residue ⇌ 4 H(+) + 2 an ubiquinol + dioxygen | intracellular | 1.10.3.- | MetaCyc_GI6V_1602_MONOMER or MetaCyc_GI6V_1603_MONOMER | -
MNXR62587_i | 5 H(+) + 2 H2O + 2 L-glutamine residue ⇌ 5 H(+) + 2 an ubiquinol + dioxygen | intracellular | 1.10.3.10, 1.10.3.11 | MetaCyc_GI6V_1602_MONOMER or MetaCyc_GI6V_1603_MONOMER | -
MNXR61449_i | 2 a reduced c-type cytochrome + L-glutamine residue ⇌ an ubiquinol + 2 ferricytochrome c | intracellular | 1.10.2.2 | - | -
MNXR63940_i | nitrite + H2O + L-glutamine residue ⇌ an ubiquinol + nitrate | intracellular | 1.7.99.4 | MetaCyc_GI6V_1742_MONOMER | -
MNXR62045_i | 5 H(+) + NADH(2-) + L-glutamine residue ⇌ 4 H(+) + an ubiquinol + NAD(+) | intracellular | 1.6.5.3 | MetaCyc_GI6V_2084_MONOMER or MetaCyc_GI6V_2085_MONOMER or MetaCyc_GI6V_2086_MONOMER or MetaCyc_GI6V_2087_MONOMER or MetaCyc_GI6V_2088_MONOMER or MetaCyc_GI6V_2422_MONOMER | -
MNXR63984_i | H(+) + an ubiquinol + (S)-1-pyrroline-5-carboxylate ⇌ L-proline + L-glutamine residue | intracellular | - | MetaCyc_GI6V_3130_MONOMER | -
MNXR63948_i | (S)-dihydroorotate + L-glutamine residue ⇌ an ubiquinol + orotate | intracellular | 1.3.5.2, 1.3.99.11 | MetaCyc_GI6V_365_MONOMER | -
MNXR22092_i | H(+) + a reduced 2[4Fe-4s] ferredoxin + NAD(+) ⇌ NADH(2-) + an oxidized 2[4Fe-4s] ferredoxin | intracellular | 1.18.1.3 | MetaCyc_GI6V_2089_MONOMER | -
MNXR9877_i | 2 H(+) + AMP + NMNH ⇌ NADH(2-) + H2O | intracellular | 3.6.1.18, 3.6.1.22, 3.6.1.9 | MetaCyc_GI6V_588_MONOMER or MetaCyc_GI6V_730_MONOMER or MetaCyc_GI6V_2466_MONOMER | -
MNXR20352_i | H(+) + 2 a reduced [2Fe-2S] ferredoxin + NAD(+) ⇌ NADH(2-) + 2 an oxidized [2Fe-2S] ferredoxin | intracellular | 1.18.1.3 | MetaCyc_GI6V_2089_MONOMER | -
RXN66-479 | phytenal: C20H38O + NAD(+) + H2O ⇌ phytenate: C20H37O2 + NADH(2-) + 2 H(+) | intracellular | - | - | -
MNXR64148_i | H2O + fatty aldehyde + NAD(+) ⇌ 2 H(+) + NADH(2-) + a straight chain 2,3,4-saturated fatty acid | intracellular | 1.2.1.- | - | -
MNXR64149_i | diphosphate(3-) + AMP + a straight chain 2,3,4-saturated fatty acyl CoA ⇌ CoA + ATP + a straight chain 2,3,4-saturated fatty acid | intracellular | 6.2.1.- | - | -
MNXR62107_i | H2O + NAD(+) + a primary alcohol ⇌ H(+) + NADH(2-) + alkyl hydroperoxide | intracellular | 1.8.1.- | MetaCyc_GI6V_57_MONOMER or MetaCyc_GI6V_306_MONOMER or MetaCyc_GI6V_1399_MONOMER or MetaCyc_GI6V_2172_MONOMER or MetaCyc_GI6V_2173_MONOMER or MetaCyc_GI6V_2673_MONOMER or MetaCyc_GI6V_2674_MONOMER or MetaCyc_GI6V_3094_MONOMER or MetaCyc_GI6V_3214_MONOMER or MetaCyc_GI6V_3440_MONOMER or MetaCyc_GI6V_3462_MONOMER | -
MNXR61450_i | [protein]-disulfide + H2O + a primary alcohol ⇌ alkyl hydroperoxide + 2 peptidyl-cysteine | intracellular | 1.11.1.15 | MetaCyc_GI6V_1599_MONOMER or MetaCyc_GI6V_2059_MONOMER or MetaCyc_GI6V_3078_MONOMER or MetaCyc_GI6V_3321_MONOMER | -
MNXR63926_i | thioredoxin + alkyl hydroperoxide ⇌ thioredoxin disulfide + H2O + a primary alcohol | intracellular | 1.11.1.15 | MetaCyc_GI6V_1599_MONOMER or MetaCyc_GI6V_2059_MONOMER or MetaCyc_GI6V_3078_MONOMER or MetaCyc_GI6V_3321_MONOMER | -
MNXR61891_i | acceptor beta-D-glucuronoside + H2O ⇌ a primary alcohol + D-glucuronate | intracellular | 3.2.1.31 | - | -
alpha-L-fucoside fucohydrolase | H2O + alpha-L-fucoside ⇌ L-fucose + a primary alcohol | intracellular | 3.2.1.51 | MetaCyc_GI6V_548_MONOMER | -
Glycerophosphodiester glycerophosphohydrolase | H2O + glycerol 1-phosphodiester ⇌ H(+) + sn-glycerol 3-phosphate(2-) + a primary alcohol | intracellular | 3.1.4.46 | MetaCyc_GI6V_963_MONOMER | -
phosphate-monoester phosphohydrolase | a primary alcohol + phosphate ⇌ phosphate monoester (0) + H2O | intracellular | 3.1.3.1, 3.1.3.2 | MetaCyc_GI6V_2_MONOMER | -
Carboxylic-ester hydrolase | H(+) + fatty acid anion + a primary alcohol ⇌ carboxylic ester + H2O | intracellular | 3.1.1.1 | MetaCyc_GI6V_2818_MONOMER or MetaCyc_GI6V_2843_MONOMER or MetaCyc_GI6V_2869_MONOMER or MetaCyc_GI6V_3082_MONOMER | -
MNXR55516_i | Ubiquinone-8 + sn-glycerol 3-phosphate(2-) ⇌ ubiquinol-8 + glycerone phosphate | intracellular | 1.1.5.3, 1.1.99.5 | MetaCyc_GI6V_1174_MONOMER | -
MNXR49865_i | glycerone phosphate + an electron-transfer-related quinol ⇌ an electron-transfer-related quinone + sn-glycerol 3-phosphate(2-) | intracellular | 1.1.5.3 | MetaCyc_GI6V_1174_MONOMER | -
MNXR63856_i | sn-glycerol 1-phosphate(2-) + a diacylglycerol prolipoprotein ⇌ a prolipoprotein + sn-glycerol 3-phosphate(2-) | intracellular | - | MetaCyc_GI6V_500_MONOMER | -
MNXR61965_i | keto-D-fructuronate ⇌ D-glucuronate | intracellular | 5.3.1.12 | MetaCyc_GI6V_2801_MONOMER | -
MNXR64198_i | thioredoxin ⇌ thioredoxin disulfide + 2 e(-) | intracellular | - | - | -
2'-Deoxyribonucleoside diphosphate:oxidized-thioredoxin 2'-oxidoreductase | thioredoxin + ribonucleoside diphosphate ⇌ thioredoxin disulfide + H2O + 2'-deoxyribonucleoside diphosphate | intracellular | 1.17.4.1 | MetaCyc_GI6V_444_MONOMER or MetaCyc_GI6V_1697_MONOMER | -
MNXR61474_i | thioredoxin + a protein-L-methionine-(R)-S-oxide ⇌ thioredoxin disulfide + H2O + L-methionine zwitterion | intracellular | 1.8.4.12 | MetaCyc_GI6V_2433_MONOMER or MetaCyc_GI6V_2434_MONOMER | -
MNXR61744_i | H2O + a protein with N-terminal methionine ⇌ L-methionine zwitterion + a peptide | intracellular | 3.4.11.18 | MetaCyc_GI6V_2093_MONOMER | -
S-adenosyl-L-methionine:fluoride adenosyltransferase | 5'-deoxy-5'-fluoroadenosine + L-methionine zwitterion ⇌ S-adenosyl-L-methionine + fluoride | intracellular | 2.5.1.63 | - | -
MNXR24277_i | S-adenosyl-L-homocysteine + a methylated ribosomal protein L11 ⇌ S-adenosyl-L-methionine + a non-methylated ribosomal protein L11 | intracellular | - | MetaCyc_GI6V_472_MONOMER | -
MNXR19361_i | H(+) + S-adenosyl-L-homocysteine + a protein L-β-isoaspartate α-methyl ester ⇌ S-adenosyl-L-methionine + a [protein]-L-β-isoaspartate | intracellular | 2.1.1.77 | MetaCyc_GI6V_3491_MONOMER | -
MNXR57541_i | H(+) + S-adenosyl-L-homocysteine + N1-methylguanine9 in tRNA ⇌ guanine9 in tRNA + S-adenosyl-L-methionine | intracellular | 2.1.1.221 | MetaCyc_GI6V_10_MONOMER or MetaCyc_GI6V_11_MONOMER | -
MNXR57540_i | H(+) + S-adenosyl-L-homocysteine + N1-methylguanine37 in tRNA ⇌ guanine37 in tRNA + S-adenosyl-L-methionine | intracellular | 2.1.1.228 | MetaCyc_GI6V_10_MONOMER or MetaCyc_GI6V_11_MONOMER | -
MNXR37816_i | H(+) + S-adenosyl-L-methionine + cobalt-precorrin-3 ⇌ S-adenosyl-L-homocysteine + cobalt-precorrin-4 | intracellular | 2.1.1.131 | MetaCyc_GI6V_3_MONOMER | -
MNXR63596_i | thioredoxin + a protein-L-methionine-(S)-S-oxide ⇌ thioredoxin disulfide + H2O + L-methionine zwitterion | intracellular | 1.8.4.11 | MetaCyc_GI6V_319_MONOMER or MetaCyc_GI6V_3106_MONOMER | -
MNXR61783_i | oligopeptide ⇌ a peptide | intracellular | 3.4.21.83, 3.4.24.16, 3.4.24.70 | MetaCyc_GI6V_717_MONOMER or MetaCyc_GI6V_3046_MONOMER | -
MNXR61765_i | H2O + a peptide ⇌ a peptide + L-glutamate | intracellular | 3.4.17.21 | MetaCyc_GI6V_3252_MONOMER | -
MNXR37108_i | a tetrahydrofolate-glutamate + ATP + L-glutamate ⇌ a tetrahydrofolate-glutamate + ADP + phosphate | intracellular | 6.3.2.17 | MetaCyc_GI6V_761_MONOMER | -
MNXR63614_i | 2 H2O + 2 ATP + 2 L-glutamine zwitterion + cobyrinate ⇌ 3 H(+) + 2 ADP + 2 L-glutamate + 2 phosphate + cob(II)yrinic acid a,c diamide(4-) | intracellular | 6.3.5.11 | MetaCyc_GI6V_251_MONOMER | -
MNXR61958_i | 5-L-glutamyl amino acid + a peptide ⇌ a (5-L-glutamyl)-L-peptide + an L-amino acid | intracellular | 2.3.2.2 | MetaCyc_GI6V_3209_MONOMER | -
MNXR61750_i | dipeptide ⇌ 2 an L-amino acid | intracellular | 3.4.13.19 | MetaCyc_GI6V_3180_MONOMER | -
MNXR61746_i | H2O + tripeptide ⇌ an L-amino acid + dipeptide | intracellular | 3.4.11.4 | MetaCyc_GI6V_366_MONOMER or MetaCyc_GI6V_367_MONOMER | -
MNXR36923_i | L-histidine zwitterion + an L-amino acid ⇌ a dipetide with histidine at the C terminal position + H2O | intracellular | 3.4.13.20 | MetaCyc_GI6V_1770_MONOMER | -
MNXR61739_i | H2O + a peptide ⇌ an L-amino acid + a peptide | intracellular | 3.4.11.1, 3.4.11.14, 3.4.11.16, 3.4.11.9, 3.4.16.5, 3.4.17.1, 3.4.17.18, 3.4.17.19 | MetaCyc_GI6V_2376_MONOMER or MetaCyc_GI6V_3026_MONOMER | -
L-Ornithine:2-oxo-acid aminotransferase | L-ornithinium(1+) + a 2-oxocarboxylate ⇌ L-glutamic 5-semialdehyde zwitterion + an L-amino acid | intracellular | 2.6.1.13 | MetaCyc_GI6V_2305_MONOMER | -
MNXR61742_i | protein polypeptide chain ⇌ a peptide | intracellular | 3.4.11.15, 3.4.11.20, 3.4.11.21, 3.4.11.3, 3.4.11.6, 3.4.18.1, 3.4.21.-, 3.4.21.1, 3.4.21.10, 3.4.21.100, 3.4.21.102, 3.4.21.103, 3.4.21.106, 3.4.21.107, 3.4.21.108, 3.4.21.109, 3.4.21.112, 3.4.21.117, 3.4.21.118, 3.4.21.12, 3.4.21.19, 3.4.21.2, 3.4.21.20, 3.4.21.25, 3.4.21.26, 3.4.21.3, 3.4.21.34, 3.4.21.35, 3.4.21.36, 3.4.21.37, 3.4.21.39, 3.4.21.4, 3.4.21.48, 3.4.21.49, 3.4.21.50, 3.4.21.53, 3.4.21.57, 3.4.21.59, 3.4.21.61, 3.4.21.62, 3.4.21.63, 3.4.21.64, 3.4.21.65, 3.4.21.66, 3.4.21.67, 3.4.21.70, 3.4.21.71, 3.4.21.76, 3.4.21.78, 3.4.21.79, 3.4.21.80, 3.4.21.81, 3.4.21.82, 3.4.21.90, 3.4.21.91, 3.4.21.92, 3.4.21.93, 3.4.21.94, 3.4.21.96, 3.4.21.97, 3.4.21.99, 3.4.22.1, 3.4.22.10, 3.4.22.15, 3.4.22.16, 3.4.22.2, 3.4.22.25, 3.4.22.27, 3.4.22.3, 3.4.22.30, 3.4.22.31, 3.4.22.32, 3.4.22.33, 3.4.22.34, 3.4.22.35, 3.4.22.37, 3.4.22.38, 3.4.22.39, 3.4.22.41, 3.4.22.42, 3.4.22.43, 3.4.22.44, 3.4.22.46, 3.4.22.47, 3.4.22.48, 3.4.22.50, 3.4.22.51, 3.4.22.52, 3.4.22.6, 3.4.22.67, 3.4.22.7, 3.4.22.8, 3.4.23.1, 3.4.23.12, 3.4.23.16, 3.4.23.18, 3.4.23.19, 3.4.23.2, 3.4.23.20, 3.4.23.21, 3.4.23.22, 3.4.23.23, 3.4.23.24, 3.4.23.25, 3.4.23.26, 3.4.23.28, 3.4.23.29, 3.4.23.3, 3.4.23.30, 3.4.23.31, 3.4.23.32, 3.4.23.34, 3.4.23.40, 3.4.23.41, 3.4.23.42, 3.4.23.44, 3.4.23.47, 3.4.23.49, 3.4.23.5, 3.4.24.1, 3.4.24.11, 3.4.24.12, 3.4.24.15, 3.4.24.17, 3.4.24.18, 3.4.24.20, 3.4.24.21, 3.4.24.22, 3.4.24.23, 3.4.24.24, 3.4.24.25, 3.4.24.26, 3.4.24.27, 3.4.24.28, 3.4.24.29, 3.4.24.30, 3.4.24.31, 3.4.24.33, 3.4.24.34, 3.4.24.35, 3.4.24.36, 3.4.24.37, 3.4.24.38, 3.4.24.39, 3.4.24.40, 3.4.24.41, 3.4.24.42, 3.4.24.43, 3.4.24.44, 3.4.24.45, 3.4.24.46, 3.4.24.47, 3.4.24.48, 3.4.24.49, 3.4.24.50, 3.4.24.51, 3.4.24.52, 3.4.24.53, 3.4.24.54, 3.4.24.6, 3.4.24.60, 3.4.24.61, 3.4.24.62, 3.4.24.63, 3.4.24.65, 3.4.24.66, 3.4.24.67, 3.4.24.69, 3.4.24.72, 3.4.24.73, 3.4.24.74, 3.4.24.78, 3.4.24.81, 3.4.24.83, 3.4.24.85, 3.4.25.1, 5.3.4.1 | MetaCyc_GI6V_1689_MONOMER or MetaCyc_GI6V_1942_MONOMER or MetaCyc_GI6V_2116_MONOMER or MetaCyc_GI6V_2591_MONOMER or MetaCyc_GI6V_1316_MONOMER or MetaCyc_GI6V_2445_MONOMER or MetaCyc_GI6V_8_MONOMER or MetaCyc_GI6V_612_MONOMER or MetaCyc_GI6V_1269_MONOMER or MetaCyc_GI6V_886_MONOMER | -
MNXR61754_i | H2O + protein polypeptide chain ⇌ a peptide + dipeptide | intracellular | 3.4.14.11 | MetaCyc_GI6V_2023_MONOMER | -
MNXR61757_i | H2O + polypeptide ⇌ a peptide + dipeptide | intracellular | 3.4.14.5 | MetaCyc_GI6V_1925_MONOMER or MetaCyc_GI6V_893_MONOMER | -
MNXR61745_i | H2O + a protein with N-terminal D-amino acid ⇌ a peptide + a D-amino acid | intracellular | 3.4.11.19 | MetaCyc_GI6V_2572_MONOMER or MetaCyc_GI6V_2742_MONOMER | -
N-Acyl-D-amino acid amidohydrolase | H2O + a N-acyl-D-amino acid ⇌ fatty acid anion + a D-amino acid | intracellular | 3.5.1.81 | MetaCyc_GI6V_3349_MONOMER or MetaCyc_GI6V_3412_MONOMER | -
MNXR63417_i | H2O + acyl-[acyl-carrier protein] ⇌ fatty acid anion + holo-[acyl-carrier protein] | intracellular | 3.1.2.14 | MetaCyc_GI6V_3486_MONOMER | -
MNXR37479_i | intracellular S0 + holo-[acyl-carrier protein] ⇌ a perthiol + intracellular S0 | intracellular | - | - | -
MNXR37201_i | holo-[acyl-carrier protein] + Kdo2-lipid A(6-) ⇌ (KDO)2-(lauroyl)-lipid IVA + a myristoyl-[acp] | intracellular | 2.3.1.- | MetaCyc_GI6V_3212_MONOMER | -
MNXR23953_i | H(+) + NADH(2-) + a trans tetradec-2-enoyl-[acp] ⇌ a myristoyl-[acp] + NAD(+) | intracellular | 1.3.1.9 | - | -
MNXR63797_i | H(+) + a myristoyl-[acp] + malonyl-CoA ⇌ CoA + CO(2) + a 3-oxo-palmitoyl-[acp] | intracellular | 2.3.1.41 | MetaCyc_GI6V_1281_MONOMER | -
MNXR37885_i | CO(2) + a 3-oxo-palmitoyl-[acp] + holo-[acyl-carrier protein] ⇌ a myristoyl-[acp] + a malonyl-[acp] | intracellular | 2.3.1.41 | - | -
MNXR37883_i | CO(2) + a 3-oxo-dodecanoyl-[acp] + holo-[acyl-carrier protein] ⇌ a decanoyl-[acp] + a malonyl-[acp] | intracellular | 2.3.1.41 | MetaCyc_GI6V_1281_MONOMER | -
MNXR23951_i | H(+) + NADH(2-) + a trans-Δ2-decenoyl-[acp] ⇌ a decanoyl-[acp] + NAD(+) | intracellular | 1.3.1.9 | MetaCyc_GI6V_3506_MONOMER | -
MNXR63795_i | H(+) + a decanoyl-[acp] + malonyl-CoA ⇌ CoA + CO(2) + a 3-oxo-dodecanoyl-[acp] | intracellular | 2.3.1.41 | MetaCyc_GI6V_1281_MONOMER | -
MNXR62231_i | 2-Hydroxymuconate semialdehyde + CO(2) ⇌ H(+) + H(+) + 2-hydroxy-5-carboxymuconate-6-semialdehyde | intracellular | - | - | -
MNXR21085_i | H(+) + 2-hydroxy-5-carboxymuconate-6-semialdehyde ⇌ 3,4-dihydroxybenzoate + dioxygen | intracellular | - | - | -
MNXR37809_i | 2 H(+) + dioxygen + L-tryptophan zwitterion ⇌ N-formylkynurenine | intracellular | 1.13.11.11, 1.13.11.52 | MetaCyc_GI6V_1128_MONOMER or MetaCyc_GI6V_2678_MONOMER | -
RXN-13991 | a 7,8-dihydroxy-long-chain acyl-[acp]: + dioxygen + a reduced flavodoxin ⇌ 7-oxoheptanoyl-[acyl-carrier-protein]: + an n-alkanal + 2 H2O + an oxidized flavodoxin | intracellular | - | - | -
RXN-13834 | acyl-[acyl-carrier protein] + 2 a reduced flavodoxin + 3 dioxygen ⇌ a pimelyl-[acp] + an n-alkanal + 2 an oxidized flavodoxin + 3 H2O + H(+) | intracellular | - | - | -
RXN-13837 | 7-oxoheptanoyl-[acyl-carrier-protein]: + an oxidized flavodoxin + H2O ⇌ a pimelyl-[acp] + a reduced flavodoxin + H(+) | intracellular | - | - | -
RXN-13836 | a 7-hydroxy-long-chain acyl-[acp]: + a reduced flavodoxin + dioxygen ⇌ a 7,8-dihydroxy-long-chain acyl-[acp]: + an oxidized flavodoxin + H2O | intracellular | - | - | -
RXN-13835 | acyl-[acyl-carrier protein] + a reduced flavodoxin + dioxygen ⇌ a 7-hydroxy-long-chain acyl-[acp]: + an oxidized flavodoxin + H2O | intracellular | - | - | -
MNXR20356_i | H(+) + an oxidized flavodoxin + NADPH ⇌ a reduced flavodoxin + NADP(+) | intracellular | 1.18.1.2 | MetaCyc_GI6V_988_MONOMER or MetaCyc_GI6V_1989_MONOMER | -
MNXR24365_i | H2O + dATP + an oxidized flavodoxin ⇌ ATP + a reduced flavodoxin | intracellular | - | - | -
MNXR24363_i | H2O + dCTP(3-) + an oxidized flavodoxin ⇌ a reduced flavodoxin + CTP(3-) | intracellular | - | - | -
MNXR24364_i | H2O + an oxidized flavodoxin + dUTP(3-) ⇌ UTP (3-) + a reduced flavodoxin | intracellular | - | - | -
MNXR24366_i | H2O + dGTP(3-) + an oxidized flavodoxin ⇌ a reduced flavodoxin + GTP | intracellular | - | - | -
MNXR14429_i | H(+) + 2 H(+) + UMP(2-) + 2 phosphate ⇌ UTP (3-) + 2 H2O | intracellular | 3.1.3.2, 3.6.1.29, 3.6.1.5 | - | -
MNXR63932_i | H(+) + a 1,2-diacylglycerol-3-phosphate + CTP(3-) ⇌ diphosphate(3-) + a CDP-2,3,4-saturated-diacylglycerol | intracellular | 2.7.7.41 | MetaCyc_GI6V_2140_MONOMER | -
MNXR63860_i | H(+) + MoO2-molybdopterin cofactor + GTP ⇌ diphosphate(3-) + Mo(VI)-molybdopterin guanine dinucleotide | intracellular | 2.7.7.77 | MetaCyc_GI6V_2867_MONOMER | -
MNXR36946_i | H2O + ribonucleoside triphosphate ⇌ H(+) + diphosphate(3-) + a nucleoside monophosphate | intracellular | 3.6.1.19 | MetaCyc_GI6V_2012_MONOMER | -
MNXR36846_i | DNA ⇌ DNA + a nucleoside monophosphate | intracellular | 3.1.11.2 | MetaCyc_GI6V_1099_MONOMER | -
MNXR62054_i | H2O + a dinucleotide (nucleic acid) ⇌ 2 H(+) + 2 a nucleoside monophosphate | intracellular | 3.6.1.9 | MetaCyc_GI6V_588_MONOMER or MetaCyc_GI6V_730_MONOMER or MetaCyc_GI6V_2466_MONOMER | -
RXN0-7023 | RNase R degradation substrate RNA: + H2O ⇌ a nucleoside monophosphate + a diribonucleotide: | intracellular | - | MetaCyc_GI6V_1331_MONOMER | -
5'-ribonucleotide phosphohydrolase | H2O + a nucleoside monophosphate ⇌ ribonucleoside + phosphate | intracellular | 3.1.3.31, 3.1.3.5 | MetaCyc_GI6V_3514_MONOMER or MetaCyc_GI6V_77_MONOMER or MetaCyc_GI6V_3515_MONOMER | -
MNXR36848_i | a nucleoside monophosphate ⇌ RNase II degradation substrate mRNA | intracellular | 3.1.13.1 | MetaCyc_GI6V_2456_MONOMER | -
MNXR37998_i | a tRNA precursor with a 5' extension and a long 3' trailer ⇌ a tRNA precursor with a 5' extension and a short 3' extension + a nucleoside monophosphate | intracellular | 3.1.13.1 | MetaCyc_GI6V_2456_MONOMER | -
MNXR24313_i | a polycistronic tRNA precursor ⇌ a tRNA precursor with a 5' extension and a short 3' extension + a polycistronic tRNA precursor | intracellular | 3.1.26.12 | MetaCyc_GI6V_2456_MONOMER | -
MNXR19665_i | a tRNA precursor with a 5' extension and a short 3' extension ⇌ a single-stranded RNA + a tRNA precursor with a short 3' extension | intracellular | 3.1.26.5 | MetaCyc_GI6V_1320_MONOMER or MetaCyc_GI6V_2456_MONOMER | -
MNXR19663_i | RNase III mRNA processing substrate ⇌ RNase III processing product mRNA + 2 a single-stranded RNA | intracellular | 3.1.26.3 | MetaCyc_GI6V_2456_MONOMER or MetaCyc_GI6V_1220_MONOMER | -
MNXR19661_i | RNase E degradation substrate mRNA ⇌ a single-stranded RNA | intracellular | 3.1.26.12 | MetaCyc_GI6V_2456_MONOMER | -
MNXR24321_i | RNase E mRNA processing substrate ⇌ RNase E processing product mRNA + a single-stranded RNA | intracellular | 3.1.26.12 | MetaCyc_GI6V_2456_MONOMER | -
MNXR24322_i | 5S rRNA + 2 a single-stranded RNA ⇌ 9S rRNA | intracellular | 3.1.26.12 | MetaCyc_GI6V_2456_MONOMER | -
MNXR24308_i | a tRNA precursor with a 5' extension ⇌ a single-stranded RNA + an uncharged tRNA | intracellular | 3.1.26.5 | MetaCyc_GI6V_2456_MONOMER | -
MNXR24323_i | RNase G degradation substrate mRNA ⇌ 2 a single-stranded RNA | intracellular | 3.1.26.12 | MetaCyc_GI6V_2456_MONOMER | -
MNXR38002_i | a tRNA precursor with a short 3' extension ⇌ an uncharged tRNA + a nucleoside monophosphate | intracellular | 3.1.13.5 | - | -
MNXR38000_i | ribonucleoside diphosphate + an uncharged tRNA ⇌ a tRNA precursor with a short 3' extension + phosphate | intracellular | 2.7.7.56 | - | -
MNXR38001_i | a tRNA precursor with a 5' extension and a short 3' extension ⇌ a tRNA precursor with a 5' extension + a nucleoside monophosphate | intracellular | 3.1.13.5 | - | -
MNXR37999_i | ribonucleoside diphosphate + a tRNA precursor with a 5' extension ⇌ a tRNA precursor with a 5' extension and a short 3' extension + phosphate | intracellular | 2.7.7.56 | - | -
MNXR37944_i | a tRNA precursor with a 5' extension and a long 3' trailer ⇌ a tRNA precursor with a 5' extension + a nucleoside monophosphate | intracellular | 3.1.13.1 | MetaCyc_GI6V_2456_MONOMER | -
MNXR61655_i | H2O + a RNA-DNA hybrid ⇌ DNA + a nucleoside monophosphate | intracellular | 3.1.26.4 | MetaCyc_GI6V_779_MONOMER or MetaCyc_GI6V_778_MONOMER | -
MNXR61938_i | DNA + NAD(+) + (deoxynucleotides)(m) ⇌ AMP + beta-nicotinamide D-ribonucleotide + (deoxynucleotides)(m) | intracellular | 6.5.1.2 | MetaCyc_GI6V_3519_MONOMER | -
MNXR36856_i | ATP + DNA ⇌ ADP + a double stranded DNA with 5'-terminal phosphate + phosphate | intracellular | 3.1.21.3 | MetaCyc_GI6V_1781_MONOMER | -
MNXR61646_i | H2O + DNA ⇌ a double stranded DNA with 5'-terminal phosphate | intracellular | 3.1.21.4, 3.1.21.5 | MetaCyc_GI6V_1502_MONOMER or MetaCyc_GI6V_2523_MONOMER | -
Deoxynucleoside triphosphate:DNA deoxynucleotidyltransferase | 2'-deoxyribonucleoside triphosphate + DNA ⇌ diphosphate(3-) + DNA | intracellular | 2.7.7.31, 2.7.7.49, 2.7.7.7 | MetaCyc_GI6V_1357_MONOMER or MetaCyc_GI6V_1860_MONOMER or MetaCyc_GI6V_2468_MONOMER or MetaCyc_GI6V_3270_MONOMER or MetaCyc_GI6V_620_MONOMER or MetaCyc_GI6V_1215_MONOMER or MetaCyc_GI6V_1735_MONOMER or MetaCyc_GI6V_1743_MONOMER or MetaCyc_GI6V_2594_MONOMER or MetaCyc_GI6V_2595_MONOMER or MetaCyc_GI6V_2960_MONOMER or MetaCyc_GI6V_3497_MONOMER | -
MNXR21418_i | a carboxy-adenylated small subunit of molybdopterin synthase + diphosphate(3-) ⇌ a small subunit of molybdopterin synthase + ATP | intracellular | 2.7.7.80 | - | -
MNXR63502_i | H(+) + ATP + molybdopterin(3-) ⇌ diphosphate(3-) + adenylyl-molybdopterin | intracellular | 2.7.7.75 | MetaCyc_GI6V_3426_MONOMER | -
adenylyl-molybdopterin:molybdate molybdate transferase (AMP-forming) | H(+) + molybdic acid + adenylyl-molybdopterin ⇌ 3 H(+) + AMP + H2O + MoO2-molybdopterin cofactor | intracellular | 2.10.1.1 | MetaCyc_GI6V_3424_MONOMER | -
MNXR64146_i | diphosphate(3-) + AMP + a (R)-2-hydroxy straight chain 2,3,4-saturated fatty acyl CoA ⇌ CoA + ATP + a (R)-2-hydroxy straight chain 2,3,4-saturated fatty acid | intracellular | 6.2.1.- | - | -